One subsystem of Path2Models BMID000000141387, a genome-scale metabolic model of Bifidobacterium longum subsp. longum (strain BBMN68): 1 reaction and 1 gene.
The model assigns no subsystems; reactions are grouped by the KEGG pathway of their KEGG reaction, so a group may be only a fragment of its pathway. Arrows are two-way because the pipeline did not curate directions.

1. acetyl-CoA:demethylphosphinothricin N-acetyltransferase, EC 2.3.1.-
   H(+) + CoA + N-acetyl demethylphosphinothricin <-> acetyl-CoA(4-) + demethyl-phosphinothricin  (intracellular)
   Genes: BBMN68_775

Subsystem: Phosphonate and phosphinate metabolism